Starch and sucrose metabolism in Robinsoniella peoriensis
Subsystem of Robinsoniella_peoriensis_WT_SEED_model (LuisSoares/MMinte), a genome-scale metabolic model of Robinsoniella peoriensis. It holds 17 reactions and 54 genes.
The model file names no subsystems; reactions are grouped by the subsystem or pathway that their identifiers have in BiGG, VMH, KEGG or MetaCyc, so a group may be only a fragment of its pathway.

reaction | equation | compartment | EC | gene rule | PMID
rxn06403_c0: D-Glucoside glucohydrolase | H2O + D-Glucoside <=> D-Glucose + ROH | cytosol_0 | 3.2.1.21 | fig|180332.3.peg.2217 or fig|180332.3.peg.5574 or fig|180332.3.peg.2825 or fig|180332.3.peg.2510 or fig|180332.3.peg.1753 or fig|180332.3.peg.3092 or fig|180332.3.peg.408 | -
rxn08127_c0: Amylomaltase (maltotetraose) | Maltose + Maltotetraose <=> D-Glucose + Maltopentaose | cytosol_0 | 2.4.1.25, 2.4.1.8, 3.2.1.20 | fig|180332.3.peg.1517 or fig|180332.3.peg.1282 | -
rxn08128_c0: Amylomaltase (maltopentaose) | Maltose + Maltopentaose <=> D-Glucose + Maltohexaose | cytosol_0 | 2.4.1.25, 2.4.1.8, 3.2.1.20 | fig|180332.3.peg.1517 or fig|180332.3.peg.1282 | -
rxn00606_c0: alpha,alpha-Trehalose-6-phosphate phosphoglucohydrolase | H2O + Trehalose 6-phosphate <=> D-Glucose + D-glucose-6-phosphate | cytosol_0 | 3.2.1.122, 3.2.1.93 | fig|180332.3.peg.2174 | -
rxn08126_c0: Amylomaltase (maltotriose) | Maltose + Amylotriose <=> D-Glucose + Maltotetraose | cytosol_0 | 2.4.1.25, 2.4.1.8, 3.2.1.20 | fig|180332.3.peg.1517 or fig|180332.3.peg.1282 | -
rxn05746_c0: Maltodextrin glucosidase (maltotriose) | H2O + Amylotriose <=> D-Glucose + Maltose | cytosol_0 | 2.4.1.8, 3.2.1.20 | fig|180332.3.peg.1135 | -
rxn00007_c0: alpha,alpha-Trehalose glucohydrolase | H2O + TRHL <=> 2 D-Glucose | cytosol_0 | 3.2.1.28 | fig|180332.3.peg.5052 | -
rxn00022_c0: maltose glucohydrolase | H2O + Maltose => 2 D-Glucose | cytosol_0 | 3.2.1.20 | fig|180332.3.peg.1135 or fig|180332.3.peg.5654 or fig|180332.3.peg.4975 or (fig|180332.3.peg.2655 or fig|180332.3.peg.2662 or fig|180332.3.peg.3094 or fig|180332.3.peg.99 or fig|180332.3.peg.4372 or fig|180332.3.peg.3098 or fig|180332.3.peg.415 or fig|180332.3.peg.5573 or fig|180332.3.peg.2658 or fig|180332.3.peg.3918 or fig|180332.3.peg.4059) | -
rxn02760_c0: Sucrose 6-phosphate fructohydrolase | H2O + 6-Phosphosucrose <=> D-glucose-6-phosphate + D-Fructose | cytosol_0 | 3.2.1.26 | fig|180332.3.peg.931 | -
rxn00577_c0: sucrose phosphate alpha D glucosyltransferase | Phosphate + Sucrose <=> D-Fructose + Glucose-1-phosphate | cytosol_0 | 2.4.1.7 | fig|180332.3.peg.3089 | -
rxn00695_c0: ATP alpha D glucose 1 phosphate adenylyltransferase | ATP + Glucose-1-phosphate <=> PPi + ADPglucose | cytosol_0 | 2.7.7.27 | (fig|180332.3.peg.1005 or fig|180332.3.peg.1004) and unknown gene | -
rxn01215_c0: 3 phospho D glyceroyl phosphate alpha D glucose 1 phosphate 6 phosphotransferase | H+ + Glucose-1-phosphate + 1,3-Bisphospho-D-glycerate <=> 3-Phosphoglycerate + alpha-D-glucose-1,6-biphosphate | cytosol_0 | 2.7.1.106 | fig|180332.3.peg.1042 or fig|180332.3.peg.4141 or fig|180332.3.peg.5644 | -
rxn00702_c0: CTP alpha D glucose 1 phosphate cytidylyltransferase | CTP + Glucose-1-phosphate <=> PPi + CDP-glucose | cytosol_0 | 2.7.7.33 | fig|180332.3.peg.37 | -
rxn00700_c0: GTP:alpha-D-glucose-1-phosphate guanylyltransferase | GTP + Glucose-1-phosphate <=> PPi + GDP-glucose | cytosol_0 | 2.7.7.34 | fig|180332.3.peg.4482 | -
rxn00020_c0: cellobiose glucohydrolase | H2O + CELB => 2 beta-D-Glucose | cytosol_0 | 3.2.1.21 | (fig|180332.3.peg.6029 or fig|180332.3.peg.1988 or fig|180332.3.peg.6026 or fig|180332.3.peg.5309 or fig|180332.3.peg.1707 or fig|180332.3.peg.4162 or fig|180332.3.peg.5634 or fig|180332.3.peg.2565 or fig|180332.3.peg.4052 or fig|180332.3.peg.5303 or fig|180332.3.peg.5447 or fig|180332.3.peg.5300 or fig|180332.3.peg.3662 or fig|180332.3.peg.2284 or fig|180332.3.peg.1706 or fig|180332.3.peg.593 or fig|180332.3.peg.4528 or fig|180332.3.peg.2135 or fig|180332.3.peg.1374) or (fig|180332.3.peg.2217 or fig|180332.3.peg.5574 or fig|180332.3.peg.2825 or fig|180332.3.peg.2510 or fig|180332.3.peg.1753 or fig|180332.3.peg.3092 or fig|180332.3.peg.408) | -
rxn00607_c0: Maltose-6'-phosphate 6-phosphoglucohydrolase | H2O + maltose-6-phosphate => D-Glucose + D-glucose-6-phosphate | cytosol_0 | 3.2.1.122 | fig|180332.3.peg.4020 | -
rxn00222_c0: cellobiose glucohydrolase | H2O + CELB => 2 D-Glucose | cytosol_0 | 3.2.1.21, 3.2.1.74 | (fig|180332.3.peg.6029 or fig|180332.3.peg.1988 or fig|180332.3.peg.6026 or fig|180332.3.peg.5309 or fig|180332.3.peg.1707 or fig|180332.3.peg.4162 or fig|180332.3.peg.5634 or fig|180332.3.peg.2565 or fig|180332.3.peg.4052 or fig|180332.3.peg.5303 or fig|180332.3.peg.5447 or fig|180332.3.peg.5300 or fig|180332.3.peg.3662 or fig|180332.3.peg.2284 or fig|180332.3.peg.1706 or fig|180332.3.peg.593 or fig|180332.3.peg.4528 or fig|180332.3.peg.2135 or fig|180332.3.peg.1374) or (fig|180332.3.peg.2217 or fig|180332.3.peg.5574 or fig|180332.3.peg.2825 or fig|180332.3.peg.2510 or fig|180332.3.peg.1753 or fig|180332.3.peg.3092 or fig|180332.3.peg.408) | -